Cardiolipin Biosynthesis CL(i-12:0/i-14:0/a-21:0/18:2(9Z,11Z))[rac] (SMP0390301)

Organism: Homo sapiens
Category: Metabolite Pathway / Metabolic

Summary
Cardiolipin (CL) is an important component of the inner mitochondrial membrane where it constitutes about 20% of the total lipid composition. It is essential for the optimal function of numerous enzymes that are involved in mitochondrial energy metabolism (Wikipedia). Cardiolipin biosynthesis occurs mainly in the mitochondria, but there also exists an alternative synthesis route for CDP-diacylglycerol that takes place in the endoplasmic reticulum. This second route may supplement this pathway. All membrane-localized enzymes are coloured dark green in the image. First, dihydroxyacetone phosphate (or glycerone phosphate) from glycolysis is used by the cytosolic enzyme glycerol-3-phosphate dehydrogenase [NAD(+)] to synthesize sn-glycerol 3-phosphate. Second, the mitochondrial outer membrane enzyme glycerol-3-phosphate acyltransferase esterifies an acyl-group to the sn-1 position of sn-glycerol 3-phosphate to form 1-acyl-sn-glycerol 3-phosphate (lysophosphatidic acid or LPA). Third, the enzyme 1-acyl-sn-glycerol-3-phosphate acyltransferase converts LPA into phosphatidic acid (PA or 1,2-diacyl-sn-glycerol 3-phosphate) by esterifying an acyl-group to the sn-2 position of the glycerol backbone. PA is then transferred to the inner mitochondrial membrane to continue cardiolipin synthesis. Fourth, magnesium-dependent phosphatidate cytidylyltransferase catalyzes the conversion of PA into CDP-diacylglycerol. Fifth, CDP-diacylglycerol--glycerol-3-phosphate 3-phosphatidyltransferase synthesizes phosphatidylglycerophosphate (PGP). Sixth, phosphatidylglycerophosphatase and protein-tyrosine phosphatase dephosphorylates PGP to form phosphatidylglycerol (PG). Last, cardiolipin synthase catalyzes the synthesis of cardiolipin by transferring a phosphatidyl group from a second CDP-diacylglycerol to PG. It requires a divalent metal cation cofactor.

Reactions among these elements
1. Dihydroxyacetone phosphate + NADH => Glycerol 3-phosphate + NAD; catalyst: Glycerol-3-phosphate dehydrogenase [NAD(+)], cytoplasmic (GPD1)
2. Isododecanoyl-CoA + Glycerol 3-phosphate => Coenzyme A + LysoPA(i-12:0/0:0); catalyst: Glycerol-3-phosphate acyltransferase (GPAM)
3. LysoPA(i-12:0/0:0) + Isotetradecanoyl-CoA => PA(i-12:0/i-14:0) + Coenzyme A; catalyst: 1-Acyl-sn-glycerol-3-phosphate acyltransferase epsilon (AGPAT5)
4. Cytidine triphosphate + PA(i-12:0/i-14:0) => Pyrophosphate + CDP-DG(i-12:0/i-14:0); catalyst: Phosphatidate cytidylyltransferase 2 (CDS2)
5. CDP-DG(i-12:0/i-14:0) + Glycerol 3-phosphate => PGP(i-12:0/i-14:0) + Cytidine monophosphate; catalyst: CDP-diacylglycerol--glycerol-3-phosphate 3-phosphatidyltransferase, mitochondrial (PGS1)

Proteins
Glycerol-3-phosphate dehydrogenase [NAD(+)], cytoplasmic (GPD1, P21695); 1-Acyl-sn-glycerol-3-phosphate acyltransferase epsilon (AGPAT5, Q9NUQ2); Phosphatidate cytidylyltransferase 2 (CDS2, O95674); CDP-diacylglycerol--glycerol-3-phosphate 3-phosphatidyltransferase, mitochondrial (PGS1, Q32NB8); Phosphatidylglycerophosphatase and protein-tyrosine phosphatase 1 (PTPMT1, Q8WUK0); Cardiolipin synthase (CRLS1, Q9UJA2); Glycerol-3-phosphate acyltransferase

Genes in the diagram
GPAM

Metabolites
CDP-DG(a-21:0/18:2(9Z,11Z)); CDP-DG(i-12:0/i-14:0); Coenzyme A; Cytidine monophosphate; Cytidine triphosphate; Dihydroxyacetone phosphate; Glycerol 3-phosphate; Hydrogen Ion; Isododecanoyl-CoA; Isotetradecanoyl-CoA; LysoPA(i-12:0/0:0); NAD; NADH; PA(i-12:0/i-14:0); PG(16:0/16:0); PGP(i-12:0/i-14:0); Phosphate; Pyrophosphate; Water

References
PMID 16678169, PMID 21173190, PMID 22409430, PMID 16460752, PMID 24549054, PMID 7772607, PMID 14702039, PMID 17974005